Cardiolipin Biosynthesis CL(22:5(7Z,10Z,13Z,16Z,19Z)/22:5(4Z,7Z,10Z,13Z,16Z)/20:5(5Z,8Z,11Z,14Z,17Z)/22:6(4Z,7Z,10Z,13Z,16Z,19Z)) (SMP0254397)

Organism: Homo sapiens
Category: Metabolite Pathway / Metabolic

Summary
Cardiolipin (CL) is an important component of the inner mitochondrial membrane where it constitutes about 20% of the total lipid composition. It is essential for the optimal function of numerous enzymes that are involved in mitochondrial energy metabolism (Wikipedia). Cardiolipin biosynthesis occurs mainly in the mitochondria, but there also exists an alternative synthesis route for CDP-diacylglycerol that takes place in the endoplasmic reticulum. This second route may supplement this pathway. All membrane-localized enzymes are coloured dark green in the image. First, dihydroxyacetone phosphate (or glycerone phosphate) from glycolysis is used by the cytosolic enzyme glycerol-3-phosphate dehydrogenase [NAD(+)] to synthesize sn-glycerol 3-phosphate. Second, the mitochondrial outer membrane enzyme glycerol-3-phosphate acyltransferase esterifies an acyl-group to the sn-1 position of sn-glycerol 3-phosphate to form 1-acyl-sn-glycerol 3-phosphate (lysophosphatidic acid or LPA). Third, the enzyme 1-acyl-sn-glycerol-3-phosphate acyltransferase converts LPA into phosphatidic acid (PA or 1,2-diacyl-sn-glycerol 3-phosphate) by esterifying an acyl-group to the sn-2 position of the glycerol backbone. PA is then transferred to the inner mitochondrial membrane to continue cardiolipin synthesis. Fourth, magnesium-dependent phosphatidate cytidylyltransferase catalyzes the conversion of PA into CDP-diacylglycerol. Fifth, CDP-diacylglycerol--glycerol-3-phosphate 3-phosphatidyltransferase synthesizes phosphatidylglycerophosphate (PGP). Sixth, phosphatidylglycerophosphatase and protein-tyrosine phosphatase dephosphorylates PGP to form phosphatidylglycerol (PG). Last, cardiolipin synthase catalyzes the synthesis of cardiolipin by transferring a phosphatidyl group from a second CDP-diacylglycerol to PG. It requires a divalent metal cation cofactor.

Reactions among these elements
1. Dihydroxyacetone phosphate + NADH => Glycerol 3-phosphate + NAD; catalysed by Glycerol-3-phosphate dehydrogenase [NAD(+)], cytoplasmic (GPD1)
2. Clupanodonoyl-CoA + Glycerol 3-phosphate => Coenzyme A + LysoPA(22:5(7Z,10Z,13Z,16Z,19Z)/0:0); catalysed by Glycerol-3-phosphate acyltransferase (GPAM)
3. LysoPA(22:5(7Z,10Z,13Z,16Z,19Z)/0:0) + Osbondoyl-CoA => PA(22:5(7Z,10Z,13Z,16Z,19Z)/22:5(4Z,7Z,10Z,13Z,16Z)) + Coenzyme A; catalysed by 1-Acyl-sn-glycerol-3-phosphate acyltransferase epsilon (AGPAT5)
4. Cytidine triphosphate + PA(22:5(7Z,10Z,13Z,16Z,19Z)/22:5(4Z,7Z,10Z,13Z,16Z)) => Pyrophosphate + CDP-DG(22:5(7Z,10Z,13Z,16Z,19Z)/22:5(4Z,7Z,10Z,13Z,16Z)); catalysed by Phosphatidate cytidylyltransferase 2 (CDS2)
5. CDP-DG(22:5(7Z,10Z,13Z,16Z,19Z)/22:5(4Z,7Z,10Z,13Z,16Z)) + Glycerol 3-phosphate => PGP(22:5(7Z,10Z,13Z,16Z,19Z)/22:5(4Z,7Z,10Z,13Z,16Z)) + Cytidine monophosphate; catalysed by CDP-diacylglycerol--glycerol-3-phosphate 3-phosphatidyltransferase, mitochondrial (PGS1)

Proteins
Glycerol-3-phosphate dehydrogenase [NAD(+)], cytoplasmic (GPD1, P21695); 1-Acyl-sn-glycerol-3-phosphate acyltransferase epsilon (AGPAT5, Q9NUQ2); Phosphatidate cytidylyltransferase 2 (CDS2, O95674); CDP-diacylglycerol--glycerol-3-phosphate 3-phosphatidyltransferase, mitochondrial (PGS1, Q32NB8); Phosphatidylglycerophosphatase and protein-tyrosine phosphatase 1 (PTPMT1, Q8WUK0); Cardiolipin synthase (CRLS1, Q9UJA2); Glycerol-3-phosphate acyltransferase

Genes in the diagram
GPAM

Metabolites
CDP-DG(22:5(7Z,10Z,13Z,16Z,19Z)/22:5(4Z,7Z,10Z,13Z,16Z)); Clupanodonoyl-CoA; Coenzyme A; Cytidine monophosphate; Cytidine triphosphate; Dihydroxyacetone phosphate; Glycerol 3-phosphate; Hydrogen Ion; LysoPA(22:5(7Z,10Z,13Z,16Z,19Z)/0:0); NAD; NADH; Osbondoyl-CoA; PA(22:5(7Z,10Z,13Z,16Z,19Z)/22:5(4Z,7Z,10Z,13Z,16Z)); PG(16:0/16:0); PGP(22:5(7Z,10Z,13Z,16Z,19Z)/22:5(4Z,7Z,10Z,13Z,16Z)); Phosphate; Pyrophosphate; Water

References
PMID 16678169, PMID 21173190, PMID 22409430, PMID 16460752, PMID 24549054, PMID 7772607, PMID 14702039, PMID 17974005